One subsystem of Lactobacillus fermentum strain FTDC 8312 (Tjmoutinho/Lactobacillus), a genome-scale metabolic model of Limosilactobacillus fermentum: 6 reactions and 4 genes.
The model file names no subsystems; reactions are grouped by the subsystem or pathway that their identifiers have in BiGG, VMH, KEGG or MetaCyc, so a group may be only a fragment of its pathway.

1. (2S,3S)-3-hydroxy-2-methylbutanoyl-CoA:NAD+ oxidoreductase, EC 1.1.1.178, 1.1.1.35
   NAD + 2-methyl-3-hydroxy-butyryl-CoA <-> NADH + H+ + 2-Methylacetoacetyl-CoA  (cytosol)
   Genes: 1613_._133_._peg_._1242 or 1613_._133_._peg_._1242

2. acetyl-CoA:propanoyl-CoA 2-C-acetyltransferase, EC 2.3.1.16, 2.3.1.9
   Acetyl-CoA + Propionyl-CoA <-> CoA + 2-Methylacetoacetyl-CoA  (cytosol)
   Genes: 1613_._133_._peg_._1232

3. L-Isoleucine:2-oxoglutarate aminotransferase, EC 2.6.1.42
   2-Oxoglutarate + L-Isoleucine <-> L-Glutamate + 3MOP  (cytosol)
   Genes: 1613_._133_._peg_._1132 or 1613_._133_._peg_._417

4. L-Valine:2-oxoglutarate aminotransferase, EC 2.6.1.42, 2.6.1.6
   2-Oxoglutarate + L-Valine <-> L-Glutamate + 3-Methyl-2-oxobutanoate  (cytosol)
   Genes: 1613_._133_._peg_._1132 or 1613_._133_._peg_._417

5. L-Leucine:2-oxoglutarate aminotransferase, EC 2.6.1.42, 2.6.1.6, 2.6.1.67
   2-Oxoglutarate + L-Leucine <-> L-Glutamate + 4MOP  (cytosol)
   Genes: 1613_._133_._peg_._1132 or 1613_._133_._peg_._417

6. (2S,3S)-3-Hydroxy-2-methylbutanoyl-CoA hydro-liase, EC 4.2.1.17
   2-methyl-3-hydroxy-butyryl-CoA -> H2O + Tiglyl-CoA  (cytosol)

Genes: 1613_._133_._peg_._1242, 1613_._133_._peg_._1132, 1613_._133_._peg_._417, 1613_._133_._peg_._1232

Subsystem: Valine, leucine and isoleucine degradation